One subsystem of Morganella_morganii_subsp_morganii_KT (opencobra/cobratoolbox), a genome-scale metabolic model of Morganella morganii: 4 reactions and 3 genes.

- Dimethylallyl diphosphate + Isopentenyl diphosphate -> Diphosphate + Geranyl diphosphate in the cytosol. dimethylallyltranstransferase (EC 2.5.1.1), encoded by (g.24411.CDS.1913 or g.24411.CDS.654) and g.24411.CDS.1913 and g.24411.CDS.1913 and unknown gene.
- Isopentenyl diphosphate + Geranyl diphosphate -> Diphosphate + Farnesyl diphosphate in the cytosol. geranyltranstransferase (EC 2.5.1.10), encoded by (unknown gene and (g.24411.CDS.654 or g.24411.CDS.1913) and g.24411.CDS.1913 and g.24411.CDS.1913) or g.24411.CDS.1913.
- Isopentenyl diphosphate + Farnesyl diphosphate -> Diphosphate + 2-trans,6-trans,10-trans-geranylgeranyl diphosphate(3-) in the cytosol. farnesyltranstransferase (EC 2.5.1.29), encoded by g.24411.CDS.1913 or g.24411.CDS.654.
- Isopentenyl diphosphate + Farnesyl diphosphate -> Diphosphate + trans,trans,cis-Geranylgeranyl diphosphate in the cytosol. farnesyltranstransferase (trans,trans,cis-geranylgeranyl diphosphate-generating) (EC 2.5.1.-), encoded by g.24411.CDS.2163.

Subsystem: Cholesterol metabolism